A KEGG organism pathway
Organism: Paracoccus stylophorae (Prokaryotes > Bacteria > Alphaproteobacteria > Paracoccus)
The steps and any description are KEGG's general ones. This genome's genes are matched to them by orthology.

Reaction sequence 1:
(1) D-Fructose 6-phosphate => D-Glucosamine 6-phosphate. L-Glutamine + D-Fructose 6-phosphate <=> L-Glutamate + D-Glucosamine 6-phosphate (R00768, EC 2.6.1.16). Catalysed by glutamine---fructose-6-phosphate transaminase (isomerizing): glmS (JHW45_09625).
(2) D-Glucosamine 6-phosphate => alpha-D-Glucosamine 1-phosphate. alpha-D-Glucosamine 1-phosphate <=> D-Glucosamine 6-phosphate (R02060, EC 5.4.2.10). Catalysed by phosphoglucosamine mutase: JHW45_07240.
(3) alpha-D-Glucosamine 1-phosphate => N-Acetyl-alpha-D-glucosamine 1-phosphate. Acetyl-CoA + alpha-D-Glucosamine 1-phosphate <=> CoA + N-Acetyl-alpha-D-glucosamine 1-phosphate (R05332, EC 2.3.1.157). Catalysed by bifunctional UDP-N-acetylglucosamine pyrophosphorylase / glucosamine-1-phosphate N-acetyltransferase: glmU (JHW45_09620).
(4) N-Acetyl-alpha-D-glucosamine 1-phosphate => UDP-N-acetyl-alpha-D-glucosamine. UTP + N-Acetyl-alpha-D-glucosamine 1-phosphate <=> Diphosphate + UDP-N-acetyl-alpha-D-glucosamine (R00416, EC 2.7.7.23). Catalysed by bifunctional UDP-N-acetylglucosamine pyrophosphorylase / glucosamine-1-phosphate N-acetyltransferase: glmU.
(5) UDP-N-acetyl-alpha-D-glucosamine => UDP-N-acetyl-3-(1-carboxyvinyl)-D-glucosamine. Phosphoenolpyruvate + UDP-N-acetyl-alpha-D-glucosamine <=> UDP-N-acetyl-3-(1-carboxyvinyl)-D-glucosamine + Orthophosphate (R00660, EC 2.5.1.7). Catalysed by UDP-N-acetylglucosamine 1-carboxyvinyltransferase: murA (JHW45_10745).
(6) UDP-N-acetyl-3-(1-carboxyvinyl)-D-glucosamine => UDP-N-acetylmuramate. UDP-N-acetylmuramate + NAD+ <=> UDP-N-acetyl-3-(1-carboxyvinyl)-D-glucosamine + NADH + H+ (R03191, EC 1.3.1.98). Catalysed by UDP-N-acetylmuramate dehydrogenase: murB (JHW45_05205). Alternatively: UDP-N-acetylmuramate + NADP+ <=> UDP-N-acetyl-3-(1-carboxyvinyl)-D-glucosamine + NADPH + H+ (R03192, EC 1.3.1.98). Catalysed by UDP-N-acetylmuramate dehydrogenase: murB.

Reaction sequence 2:
(1) D-Glucose 1-phosphate => dTDP-glucose. dTTP + D-Glucose 1-phosphate <=> Diphosphate + dTDP-glucose (R02328, EC 2.7.7.24). Catalysed by glucose-1-phosphate thymidylyltransferase: rfbA (JHW45_14300).
(2) dTDP-glucose => dTDP-4-oxo-6-deoxy-D-glucose. dTDP-glucose <=> dTDP-4-oxo-6-deoxy-D-glucose + H2O (R06513, EC 4.2.1.46). Catalysed by dTDP-glucose 4,6-dehydratase: rfbB (JHW45_14310).
(3) dTDP-4-oxo-6-deoxy-D-glucose <=> dTDP-4-dehydro-beta-L-rhamnose (R06514, EC 5.1.3.13). Catalysed by dTDP-4-dehydrorhamnose 3,5-epimerase: rfbC (JHW45_14315).
(4) dTDP-4-dehydro-beta-L-rhamnose => dTDP-L-rhamnose. dTDP-L-rhamnose + NADP+ <=> dTDP-4-dehydro-beta-L-rhamnose + NADPH + H+ (R02777, EC 1.1.1.133). Catalysed by dTDP-4-dehydrorhamnose reductase: rfbD (JHW45_14305).

Reaction sequence 3:
(1) D-Fructose 6-phosphate <=> D-Mannose 6-phosphate. D-Mannose 6-phosphate <=> D-Fructose 6-phosphate (R00772, EC 5.3.1.8). Catalysed by mannose-1-phosphate guanylyltransferase / mannose-6-phosphate isomerase: JHW45_12650.
(2) D-Mannose 6-phosphate <=> D-Mannose 1-phosphate (R01818, EC 5.4.2.8). Catalysed by phosphomannomutase: JHW45_01645.
(3) D-Mannose 1-phosphate => GDP-mannose. GTP + D-Mannose 1-phosphate <=> Diphosphate + GDP-mannose (R00885, EC 2.7.7.13). Catalysed by mannose-1-phosphate guanylyltransferase / mannose-6-phosphate isomerase: JHW45_12650.

Reaction sequence 4:
(1) UDP-glucose <=> UDP-alpha-D-galactose (R00291, EC 5.1.3.2). Catalysed by UDP-glucose 4-epimerase: galE (JHW45_01620).
(2) UDP-alpha-D-galactose <=> UDP-alpha-D-galactofuranose (R00505, EC 5.4.99.9). Catalysed by UDP-galactopyranose mutase: JHW45_05200.

Reaction sequence 5 (genes listed for only part of it):
(1) D-Ribulose 5-phosphate => D-Arabinose 5-phosphate. D-Arabinose 5-phosphate <=> D-Ribulose 5-phosphate (R01530, EC 5.3.1.13). Catalysed by arabinose-5-phosphate isomerase: JHW45_16635.
(2) D-Arabinose 5-phosphate => 3-Deoxy-D-manno-octulosonate 8-phosphate. 3-Deoxy-D-manno-octulosonate 8-phosphate + Orthophosphate <=> Phosphoenolpyruvate + D-Arabinose 5-phosphate + H2O (R03254, EC 2.5.1.55). Catalysed by 2-dehydro-3-deoxyphosphooctonate aldolase (KDO 8-P synthase): kdsA (JHW45_08255).
(3) 3-Deoxy-D-manno-octulosonate 8-phosphate => 3-Deoxy-D-manno-octulosonate. Reaction R03350. No gene is listed for this step.
(4) 3-Deoxy-D-manno-octulosonate => CMP-3-deoxy-D-manno-octulosonate. CTP + 3-Deoxy-D-manno-octulosonate <=> Diphosphate + CMP-3-deoxy-D-manno-octulosonate (R03351, EC 2.7.7.38). Catalysed by 3-deoxy-manno-octulosonate cytidylyltransferase (CMP-KDO synthetase): kdsB (JHW45_01610).

Reaction sequence 6 (genes listed for only part of it):
(1) 1,6-Anhydro-N-acetyl-beta-muramate => N-Acetylmuramic acid 6-phosphate. ATP + 1,6-Anhydro-N-acetyl-beta-muramate + H2O <=> ADP + N-Acetylmuramic acid 6-phosphate (R12755, EC 2.7.1.170). Catalysed by anhydro-N-acetylmuramic acid kinase: JHW45_06110.
(2) N-Acetylmuramic acid 6-phosphate => N-Acetylmuramate. Reaction R11785. No gene is listed for this step.
(3) N-Acetylmuramate => N-Acetylmuramic acid alpha-1-phosphate. N-Acetylmuramate + ATP <=> N-Acetylmuramic acid alpha-1-phosphate + ADP (R11024, EC 2.7.1.221). Catalysed by N-acetylmuramate 1-kinase: tsaE (JHW45_17255).
(4) N-Acetylmuramic acid alpha-1-phosphate => UDP-N-acetylmuramate. N-Acetylmuramic acid alpha-1-phosphate + UTP <=> UDP-N-acetylmuramate + Diphosphate (R11025, EC 2.7.7.99). Catalysed by N-acetyl-alpha-D-muramate 1-phosphate uridylyltransferase: JHW45_17260.

Reaction sequence 7 (genes listed for only part of it):
(1) alpha-D-Glucose => alpha-D-Glucose 6-phosphate. ATP + alpha-D-Glucose <=> ADP + alpha-D-Glucose 6-phosphate (R01786, EC 2.7.1.2). Catalysed by glucokinase: JHW45_17360.
(2) alpha-D-Glucose 6-phosphate => D-Glucose 1-phosphate. Reaction R00959. No gene is listed for this step.
(3) D-Glucose 1-phosphate => UDP-glucose. UTP + D-Glucose 1-phosphate <=> Diphosphate + UDP-glucose (R00289, EC 2.7.7.9). Catalysed by UTP--glucose-1-phosphate uridylyltransferase: JHW45_01615.

Reaction sequence 8 (genes listed for only part of it):
(1) UDP-glucose => UDP-glucuronate. UDP-glucose + H2O + 2 NAD+ <=> UDP-glucuronate + 2 NADH + 2 H+ (R00286, EC 1.1.1.22). Catalysed by UDPglucose 6-dehydrogenase: JHW45_16935.
(2) UDP-glucuronate => UDP-D-xylose. UDP-glucuronate <=> UDP-D-xylose + CO2 (R01384, EC 4.1.1.35). Catalysed by UDP-glucuronate decarboxylase: JHW45_17610.
(3) UDP-D-xylose <=> UDP-L-arabinose. Reaction R01473. No gene is listed for this step.

Further reactions:
  CDP-3,6-dideoxy-D-glucose <=> CDP-3,6-dideoxy-D-mannose (R04266, EC 5.1.3.10). Catalysed by CDP-paratose 2-epimerase: JHW45_17635.
  D-Glucose 1-phosphate => ADP-glucose. ATP + D-Glucose 1-phosphate <=> Diphosphate + ADP-glucose (R00948, EC 2.7.7.27). Catalysed by glucose-1-phosphate adenylyltransferase: JHW45_17670.
  dTDP-6-deoxy-beta-L-talose <=> dTDP-L-rhamnose (R10279, EC 5.1.3.25). Catalysed by dTDP-L-rhamnose 4-epimerase: JHW45_17640.
  alpha-D-Glucose 6-phosphate <=> D-Fructose 6-phosphate (R13199, EC 5.3.1.9). Catalysed by glucose-6-phosphate isomerase: pgi (JHW45_10600).
  UDP-glucose => UDP-6-sulfoquinovose. UDP-glucose + Sulfite <=> UDP-6-sulfoquinovose + H2O (R05775, EC 3.13.1.1). Catalysed by UDP-sulfoquinovose synthase: JHW45_09940.
  UDP-L-arabinose <=> UDP-L-arabinofuranose (R09009, EC 5.4.99.9). Catalysed by UDP-galactopyranose mutase: JHW45_05200.
  N-Acetyl-D-glucosamine => N-Acetyl-alpha-D-glucosamine 1-phosphate. N-Acetyl-D-glucosamine + ATP <=> N-Acetyl-alpha-D-glucosamine 1-phosphate + ADP (R08968, EC 2.7.1.162, 2.7.1.-). Catalysed by N-acetylmuramate 1-kinase: tsaE.
  D-Fructose => D-Fructose 6-phosphate. ATP + D-Fructose <=> ADP + D-Fructose 6-phosphate (R00760, EC 2.7.1.4). Catalysed by fructokinase: JHW45_03980.

Name of this pathway: Biosynthesis of nucleotide sugars - Paracoccus stylophorae
KEGG pathway pstl01250
Class: Pathway map

Modules complete in this genome:
  dTDP-L-Rha biosynthesis, Glc-1P => dTDP-L-Rha (M00793)
  UDP-GlcNAc biosynthesis, prokaryotes, Fru-6P => UDP-GlcNAc (M00909)
  UDP-MurNAc biosynthesis, Fru-6P => UDP-MurNAc (M00995)
  UDP-Galf biosynthesis, UDP-Glc => UDP-Galf (M01004)
  GDP-Man biosynthesis, Fru-6P => GDP-Man (M01000)
